One subsystem of Generated by homology with MetaCyc database (JunGeng/Microbiota-D3), a genome-scale metabolic model of Bilophila wadsworthia ATCC 49260: 3 reactions and 3 genes.

- S-adenosyl-L-homocysteine + H2O => adenosine + L-homocysteine in the system. S-adenosylhomocysteine hydrolase;adenosylhomocysteinase (EC 3.3.1.1), encoded by WP_005027987.1.
- 5-methyltetrahydropteroyl tri-L-glutamate + L-homocysteine <=> tetrahydropteroyl tri-L-glutamate + L-methionine in the system. cobalamin-independent homocysteine transmethylase;cobalamin-independent methionine synthase;5-methyltetrahydropteroyltriglutamate:homocysteine S-methyltransferase;homocysteine methyltransferase (EC 2.1.1.14), encoded by WP_081847449.1.
- ATP + L-methionine + H2O => diphosphate + phosphate + S-Adenosyl-L-methionine in the system. methionine adenosyltransferase;S-adenosylmethionine synthetase;S-adenosylmethionine synthase (EC 2.5.1.6), encoded by WP_005028425.1.

Genes: WP_081847449.1, WP_005027987.1, WP_005028425.1

Subsystem: S-adenosyl-L-methionine cycle II